Nitrogen metabolism in Spiroplasma diminutum CUAS-1
Subsystem of KBase model GCF_000439455.1, a genome-scale metabolic model of Spiroplasma diminutum CUAS-1. It holds 4 reactions.
The model file names no subsystems; reactions are grouped by the subsystem or pathway that their identifiers have in BiGG, VMH, KEGG or MetaCyc, so a group may be only a fragment of its pathway.

- H2O + NAD + Nitrous oxide → NADH + H+ + 2 NO in the cytosol. nitrous-oxide:NAD+ oxidoreductase (EC 1.7.1.14), no gene assigned.
- NADH + 2 O2 + 2 NO → NAD + H+ + 2 Nitrate in the cytosol. nitric oxide, NAD(P)H2:oxygen oxidoreductase (EC 1.14.12.17), no gene assigned.
- 16 ADP + 16 Phosphate + 2 NH3 + 6 H+ + 8 Oxidizedferredoxin + H2 → 16 H2O + 16 ATP + N2 + 8 Reducedferredoxin in the cytosol. reduced ferredoxin:dinitrogen oxidoreductase (ATP-hydrolysing) (EC 1.18.6.1), no gene assigned.
- 8 H+ + Nitrite + 6 Reducedferredoxin → 2 H2O + NH3 + 6 Oxidizedferredoxin in the cytosol. Ammonia:ferredoxin oxidoreductase (EC 1.7.7.1), no gene assigned.